Phenylobacterium (asaldivar93/cobra): Reactions with no subsystem (part 6 of 6)
Organism: an organism or community that the file does not name
1224 reactions and 2760 genes.

1001. _RXN1G_810_Phum
   6-O-cis-keto-mycolyl-beta-D-mannopyranosyl-1-phosphoheptaprenol + Alpha,alpha'-Trehalose 6-phosphate <=> 6-O-cis-keto-mycolyl-trehalose 6-phosphate + CPD1G-69  (cytosol)
   Genes: G185E-5399

1002. _RXN1G_809_Phum
   6-O-trans-methoxy-mycolyl-beta-D-mannopyranosyl-1-phosphoheptaprenol + Alpha,alpha'-Trehalose 6-phosphate <=> 6-O-trans-methoxy-mycolyl-trehalose 6-phosphate + CPD1G-69  (cytosol)
   Genes: G185E-5399

1003. _RXN1G_808_Phum
   6-O-cis-methoxy-mycolyl-beta-D-mannopyranosyl-1-phosphoheptaprenol + Alpha,alpha'-Trehalose 6-phosphate <=> 6-O-cis-methoxy-mycolyl-trehalose 6-phosphate + CPD1G-69  (cytosol)
   Genes: G185E-5399

1004. _RXN1G_292_Phum
   C87-trans-keto-mycolate-pks13 + CPD1G-69 <=> 6-O-trans-keto-mycolyl-beta-D-mannopyranosyl-1-phosphoheptaprenol + PKS13  (cytosol)
   Genes: G185E-8098

1005. _RXN1G_291_Phum
   C86-cis-keto-mycolate-pks13 + CPD1G-69 <=> 6-O-cis-keto-mycolyl-beta-D-mannopyranosyl-1-phosphoheptaprenol + PKS13  (cytosol)
   Genes: G185E-8098

1006. _RXN1G_290_Phum
   C86-trans-methoxy-mycolate-pks13 + CPD1G-69 <=> 6-O-trans-methoxy-mycolyl-beta-D-mannopyranosyl-1-phosphoheptaprenol + PKS13  (cytosol)
   Genes: G185E-8098

1007. _RXN1G_289_Phum
   C85-cis-methoxy-mycolate-pks13 + CPD1G-69 <=> 6-O-cis-methoxy-mycolyl-beta-D-mannopyranosyl-1-phosphoheptaprenol + PKS13  (cytosol)
   Genes: G185E-8098

1008. _RXN1G_1436_Phum
   6-O-cis-methoxy-mycolyl-trehalose 6-phosphate + H2O => CPD1G-1345 + Phosphate  (cytosol)
   Genes: G185E-6208 or G185E-7677

1009. _RXN1G_1634_Phum
   Mycobacterial-Arabinogalactans + CPD1G-1345 <=> arabinogalactan-cis-methoxy-mycolate + (Glc)2  (cytosol)
   Genes: G185E-8100 or G185E-6081 or G185E-4246

1010. _RXN1G_1637_Phum
   Mycobacterial-Arabinogalactans + CPD1G-1354 <=> arabinogalactan-trans-keto-mycolate + (Glc)2  (cytosol)
   Genes: G185E-8100 or G185E-6081 or G185E-4246

1011. _RXN1G_1636_Phum
   Mycobacterial-Arabinogalactans + CPD1G-1353 <=> arabinogalactan-cis-keto-mycolate + (Glc)2  (cytosol)
   Genes: G185E-8100 or G185E-6081 or G185E-4246

1012. _RXN1G_1635_Phum
   Mycobacterial-Arabinogalactans + CPD1G-1346 <=> arabinogalactan-trans-methoxy-mycolate + (Glc)2  (cytosol)
   Genes: G185E-8100 or G185E-6081 or G185E-4246

1013. _RXN1G_1633_Phum
   Mycobacterial-Arabinogalactans + CPD1G-1344 <=> CPD1G-1531 + (Glc)2  (cytosol)
   Genes: G185E-8100 or G185E-6081 or G185E-4246

1014. _RXN1G_1152_Phum
   CPD1G-855 + (Glc)2 => 2 CPD1G-1354  (cytosol)
   Genes: G185E-8100 or G185E-6081 or G185E-4246

1015. _RXN1G_1437_Phum
   6-O-trans-methoxy-mycolyl-trehalose 6-phosphate + H2O => CPD1G-1346 + Phosphate  (cytosol)
   Genes: G185E-6208 or G185E-7677

1016. _RXN1G_1438_Phum
   6-O-cis-keto-mycolyl-trehalose 6-phosphate + H2O => CPD1G-1353 + Phosphate  (cytosol)
   Genes: G185E-6208 or G185E-7677

1017. _RXN1G_1439_Phum
   6-O-trans-keto-mycolyl-trehalose 6-phosphate + H2O => CPD1G-1354 + Phosphate  (cytosol)
   Genes: G185E-6208 or G185E-7677

1018. _RXN1G_1435_Phum
   6'-O-mycolyltrehalose-6'phosphate + H2O => CPD1G-1344 + Phosphate  (cytosol)
   Genes: G185E-6208 or G185E-7677

1019. _RXN1G_874_Phum
   2 CPD1G-1344 => 6-O-[(11E)-3-hydroxy-2-tetradecyloctadec-11-enoyl]-alpha-D-glucopyranosyl 6-O-[(11E)-3-hydroxy-2-tetradecyloctadec-11-enoyl]-alpha-D-glucopyranoside + (Glc)2  (cytosol)
   Genes: G185E-8100 or G185E-6081 or G185E-4246

1020. _RXN1G_3667_Phum
   a trans-delta20-39-oxo-40-methyl-C60:1-[acp] <=> a trans-keto-C61-meroacyl-[acp]  (cytosol)
   Genes: G185E-4635

1021. _12153_RXN_Phum
   4-Hydroxyphenylacetaldehyde + NAD+ + H2O => 2 PROTON cy + NADH + 4 Hydroxyphenylacetic acid  (cytosol)
   Genes: G-17925

1022. _RXN_8505_Phum
   4 Hydroxyphenylacetic acid + O2 + FADH2 => PROTON cy + 3-4-Dihydroxyphenylacetate + H2O + FAD  (cytosol)
   Genes: G-2001

1023. _1131115_RXN_Phum
   O2 + 3-4-Dihydroxyphenylacetate => PROTON cy + trans,cis-5-Carboxymethyl-2-hydroxymuconate semialdehyde  (cytosol)
   Genes: G-2003 or G-9767

1024. _CHMS_DEHYDROGENASE_RXN_Phum
   trans,cis-5-Carboxymethyl-2-hydroxymuconate semialdehyde + NAD+ + H2O => 2 PROTON cy + 5-Carboxymethyl-2-hydroxymuconate + NADH  (cytosol)
   Genes: G-2004

1025. _53310_RXN_Phum
   5-Carboxymethyl-2-hydroxymuconate <=> (2R,3E)-5-oxopent-3-ene-1,2,5-tricarboxylate  (cytosol)
   Genes: G-2005

1026. _PRPPAMIDOTRANS_RXN_Phum
   5-Phospho-alpha-D-ribose 1-diphosphate + L-Glutamine + H2O => 5-Phospho-beta-D-ribosylamine + Diphosphate + L-Glutamate  (cytosol)
   Genes: YMR300C or HS05157 or EG10794

1027. _GLUTAMINE__TRNA_LIGASE_RXN_Phum
   TRNA(Gln) + L-Glutamine + ATP <=> L-Glutaminyl-tRNA(Gln) + Diphosphate + AMP  (cytosol)
   Genes: G-10742 or EG10390

1028. _THIAZOLSYN2_RXN_Phum
   Dehydroglycine + 1-deoxy-D-xylulose 5-phosphate + Thiocarboxyadenylated-ThiS-Proteins <=> (2R,5Z)-4-methyl-5-[2-(phosphonatooxy)ethylidene]-2,5-dihydro-1,3-thiazole-2-carboxylate + Thi-S + 2 H2O  (cytosol)
   Genes: BSU11690 or EG11589

1029. _BM_Peptidoglycan_Phum
   0.0001 Undecaprenyl-diphospho-N-acetylmuramoyl-L-alanyl-D-glutamyl-meso-2,6-diaminopimeloyl-D-alanyl-D-alanine [cytosol] + 7.6753e-06 CPD-17985 [periplasm] + 7.6753e-06 CPD0-2579 [periplasm] + 7.6753e-06 CPD-17986 [periplasm] + 7.6753e-06 CPD-18809 [periplasm] + 7.6753e-06 CPD-17987 [periplasm] + 7.6753e-06 CPD-17988 [periplasm] + 1.6735e-06 Gro-P-Teichoic-peptidoglycan [periplasm] => Peptidoglycan [cytosol]

1030. _FCLEPIM_RXN_Phum
   GDP-4-dehydro-6-deoxy-D-mannose <=> GDP-4-dehydro-beta-L-fucose  (cytosol)
   Genes: AT1G73250 or EG11788

1031. _GUANYL_KIN_RXN_Phum
   ATP + GMP <=> ADP + GDP  (cytosol)
   Genes: HS07104 or AT2G41880 or YDR454C or EG10965

1032. _PHENYLALANINE__TRNA_LIGASE_RXN_Phum
   TRNA(Phe) + L-Phenylalanine + ATP <=> L-Phenylalanyl-tRNA(Phe) + Diphosphate + AMP  (cytosol)
   Genes: EG10710 or EG10709

1033. _ASPARTATEKIN_RXN_Phum
   1-deoxy-1-(N6-lysino)-D-fructose + ATP => 4-Phospho-L-aspartate + ADP  (cytosol)
   Genes: G-55014 or G-4962 or G-4961 or G-5062 or G-5061 or G-5063 or AT3G02020 or G-58240 or BSU16760 or EG10590 or EG10998 or EG10550

1034. _L_ASPARTATE_OXID_RXN_Phum
   1-deoxy-1-(N6-lysino)-D-fructose + O2 => PROTON cy + Iminoaspartate + Hydrogen peroxide  (cytosol)
   Genes: AT5G14760 or EG10631

1035. _QUINOLINATE_SYNTHA_RXN_Phum
   Dihydroxyacetone phosphate + Iminoaspartate => Phosphate + Quinolinate + 2 H2O  (cytosol)
   Genes: AT5G50210 or EG10630

1036. _ASPARTATE__TRNA_LIGASE_RXN_Phum
   TRNA(Asp) + 1-deoxy-1-(N6-lysino)-D-fructose + ATP <=> L-Aspartyl-tRNA(Asp) + Diphosphate + AMP  (cytosol)
   Genes: G-10740 or G-10741 or EG10097

1037. _ASPARTATE_RACEMASE_RXN_Phum
   1-deoxy-1-(N6-lysino)-D-fructose <=> Asp D  (cytosol)
   Genes: G-11869

1038. _HISTIDINE__TRNA_LIGASE_RXN_Phum
   TRNA(His) + L-Histidine + ATP <=> L-Histidyl-tRNA(His) + Diphosphate + AMP  (cytosol)
   Genes: EG10453

1039. _VALINE__TRNA_LIGASE_RXN_Phum
   TRNA(Val) + L-Valine + ATP <=> L-Valyl-tRNA(Val) + Diphosphate + AMP  (cytosol)
   Genes: EG11067

1040. _XANTHOSINEPHOSPHORY_RXN_Phum
   Xanthosine + Phosphate <=> Xanthine + Alpha-D-Ribose 1-phosphate  (cytosol)
   Genes: HS02151 or G85 or EG12159

1041. _RXN0_1402_Phum
   Alpha-D-Ribose 1-phosphate + ATP => ADP + 1,5-di-O-phosphonato-alpha-D-ribofuranose + PROTON cy  (cytosol)

1042. _PPENTOMUT_RXN_Phum
   Alpha-D-Ribose 1-phosphate <=> D-Ribose 5-phosphate  (cytosol)
   Genes: HS09924 or EG10220

1043. _NICOTINATEPRIBOSYLTRANS_RXN_Phum
   Nicotinate + 5-Phospho-alpha-D-ribose 1-diphosphate + ATP + H2O => Nicotinate D-ribonucleotide + Diphosphate + ADP + Phosphate  (cytosol)
   Genes: YOR209C or EG10742

1044. _DAHPSYN_RXN_Phum
   Phosphoenolpyruvate + D-Erythrose 4-phosphate + H2O => 2-Dehydro-3-deoxy-D-arabino-heptonate 7-phosphate + Phosphate  (cytosol)
   Genes: G-279 or EG10078 or EG10080 or EG10079

1045. _3_DEHYDROQUINATE_SYNTHASE_RXN_Phum
   2-Dehydro-3-deoxy-D-arabino-heptonate 7-phosphate => 3-Dehydroquinate + Phosphate  (cytosol)
   Genes: EG10074 or YDR127W or G-280

1046. _3_DEHYDROQUINATE_DEHYDRATASE_RXN_Phum
   3-Dehydroquinate <=> H2O + 3-Dehydroshikimate  (cytosol)
   Genes: G-281 or G-32 or G-11731 or G-11160 or YDR127W or G-11730 or G-11738 or AT3G06350 or EG10076

1047. _RXN0_5183_Phum
   Amylotriose + H2O => Maltose + D-Glucose  (cytosol)
   Genes: EG10565

1048. _AMYLOMALT_RXN_Phum
   Amylotriose + Maltose => Maltotetraose + D-Glucose  (cytosol)
   Genes: AT5G64860 or G-1591 or AT2G40840 or EG10561

1049. _RXN0_5182_Phum
   Maltotetraose + Phosphate => Amylotriose + 1-O-phosphono-alpha-D-glucopyranose  (cytosol)
   Genes: EG10560

1050. _RXN_12193_Phum
   Maltose + Linear maltodextrin => D-Glucose  (cytosol)
   Genes: G-12578

1051. _RXN_9024_Phum
   CPD0-1027 + H2O => D-Glucose  (cytosol)
   Genes: YIL099W

1052. _RXN_9025_Phum
   CPD0-1027 + Phosphate => 1-O-phosphono-alpha-D-glucopyranose  (cytosol)
   Genes: YPR160W or HS02178 or HS02099 or HS00949

1053. _RXN_19947_Phum
   CPD0-971 => CPD0-1027  (cytosol)
   Genes: HS08717 or YPR184W

1054. _2739_RXN_Phum
   Hpr-Histidine + Phosphoenolpyruvate => Pyruvate + Hpr-pi-phospho-L-histidines  (cytosol)
   Genes: EG10789

1055. _1_ACYLGLYCEROL_3_P_ACYLTRANSFER_RXN_Phum
   Acyl-[acyl-carrier protein] + 1 Acyl sn glycerol 3 phosphate => a 1,2-diacyl-sn-glycerol 3-phosphate + Acyl carrier protein  (cytosol)
   Genes: G-10763 or AT4G30580 or YDL052C or EG11377

1056. _RXN_10462_Phum
   Acyl-[acyl-carrier protein] + Glycerol 3-phosphate => 1 Acyl sn glycerol 3 phosphate + Acyl carrier protein  (cytosol)
   Genes: AT1G32200 or HS04350 or EG10740

1057. _RXN0_6550_Phum
   5'-Deoxyadenosine + H2O => 5'-deoxyribose + Adenine  (cytosol)
   Genes: G-80672 or EG11090

1058. _RXN_16165_Phum
   formylmethionine tRNA + L-Methionine + ATP <=> L-methionyl-tRNAfmet + Diphosphate + AMP  (cytosol)
   Genes: EG10586

1059. _METHIONINE__TRNA_LIGASE_RXN_Phum
   TRNA(Met) + L-Methionine + ATP <=> L-Methionyl-tRNA (Met) + Diphosphate + AMP  (cytosol)
   Genes: EG10586

1060. _S_ADENMETSYN_RXN_Phum
   ATP + L-Methionine + H2O <=> (S)-S-adenosyl-L-methionine + Phosphate + Diphosphate  (cytosol)
   Genes: YLR180W or YDR502C or AT1G02500 or G-6542 or G-9126 or G-10634 or G-11129 or HP0197 or HS07715 or HS09847 or HS00531 or EG10589

1061. _HEMN_RXN_Phum
   Coproporphyrinogen III + 2 (S)-S-adenosyl-L-methionine => 2 CO2 + 2 5'-Deoxyadenosine + 2 L-Methionine + Protoporphyrinogen IX  (cytosol)
   Genes: G-44425 or EG11836

1062. _RXN_17473_Phum
   (S)-S-adenosyl-L-methionine + 6-[(4R,5R)-2-oxo-5-(sulfanylmethyl)imidazolidin-4-yl]hexanoic acid => Biotin + 5'-Deoxyadenosine + L-Methionine + PROTON cy  (cytosol)
   Genes: G-80657 or G-301 or AT2G43360 or EG10118

1063. _BIOTINLIG_RXN_Phum
   a [biotin carboxyl-carrier protein]-L-lysine + Biotin + ATP => Diphosphate + AMP + a [biotin carboxyl-carrier protein]-N6-biotinyl-L-lysine + PROTON cy  (cytosol)
   Genes: AT2G25710 or EG10123

1064. _RXN_7101_Phum
   2 a [biotin carboxyl-carrier protein]-N6-biotinyl-L-lysine => a [biotin carboxyl-carrier-protein dimer]-N6-biotinyl-L-lysine  (cytosol)

1065. _GLYCINE__TRNA_LIGASE_RXN_Phum
   TRNA(Gly) + Glycine + ATP <=> Glycyl-tRNA(Gly) + Diphosphate + AMP  (cytosol)
   Genes: EG10409 or EG10410

1066. _ENOYL_COA_HYDRAT_RXN_Phum
   2,3-trans-enoyl CoA + H2O => (S)-3-Hydroxyacyl-CoA  (cytosol)
   Genes: G-9338 or AT4G29010 or HS03720 or HS05132 or G1G01-2277 or G7212 or EG10279

1067. _OHBUTYRYL_COA_EPIM_RXN_Phum
   (3R)-3-Hydroxyacyl-CoA <=> (S)-3-Hydroxyacyl-CoA  (cytosol)
   Genes: G-9338 or G1G01-2277 or G7212 or EG10279

1068. _OHACYL_COA_DEHYDROG_RXN_Phum
   (S)-3-Hydroxyacyl-CoA + NAD+ => 3-Oxoacyl-CoA + NADH + PROTON cy  (cytosol)
   Genes: G-9338 or HS01071 or HS06563 or HS03720 or AT3G06860 or G1G01-2277 or G7212 or EG10279

1069. _KETOACYLCOATHIOL_RXN_Phum
   3-Oxoacyl-CoA + CoA => 2,3,4-saturated fatty acyl CoA(4-) + Acetyl-CoA  (cytosol)
   Genes: G-2292 or AT2G33150 or HS00752 or HS09539 or HS03991 or HS06436 or YIL160C or G1G01-2278 or G7213 or EG10278 Closed in the default model.

1070. _ACYLCOASYN_RXN_Phum
   2,3,4-saturated fatty acid(1-) + CoA + ATP <=> 2,3,4-saturated fatty acyl CoA(4-) + Diphosphate + AMP  (cytosol)
   Genes: AT3G05970 or AT5G27600 or HS07766 or HS06695 or HS05377 or HS02532 or HS00935 or HS01349 or HS15193 or HS04703 or YER015W or EG12357 or EG11530

1071. _ENOYL_COA_DELTA_ISOM_RXN_Phum
   cis-3-Enoyl-CoA <=> 2,3-trans-enoyl CoA  (cytosol)
   Genes: G-9338 or YLR284C or HS03615 or G1G01-2277 or G7212 or EG10279

1072. _4_HYDROXYPHENYLPYRUVATE_DIOXYGENASE_RXN_Phum
   3-(4-Hydroxyphenyl)pyruvate + O2 => CO2 + Homogentisate  (cytosol)
   Genes: G-2326 or G-9316 or G-10608

1073. _HOMOGENTISATE_12_DIOXYGENASE_RXN_Phum
   O2 + Homogentisate => PROTON cy + 4 Maleylacetoacetate  (cytosol)
   Genes: HS03728 or G-9320 or G-9323

1074. _MALEYLACETOACETATE_ISOMERASE_RXN_Phum
   4 Maleylacetoacetate <=> 4 Fumarylacetoacetate  (cytosol)
   Genes: HS02114 or G-9327

1075. _FUMARYLACETOACETASE_RXN_Phum
   H2O + 4 Fumarylacetoacetate => PROTON cy + Fumarate + Acetoacetate  (cytosol)
   Genes: G-9329 or HS02536

1076. _DIAMINOPIMEPIM_RXN_Phum
   LL-2,6-Diaminoheptanedioate => Meso-2,6-Diaminoheptanedioate  (cytosol)
   Genes: G-4881 or G-5086 or EG10209

1077. _RXN_15004_Phum
   LysW-L-ornithine + H2O => Ornithine + LysW-C-Terminal-L-Glutamate  (cytosol)
   Genes: G-17816

1078. _ORNITHINE_CYCLODEAMINASE_RXN_Phum
   Ornithine => L-Proline + Ammonia  (cytosol)
   Genes: G-44138 or G-9007

1079. _ORNITHINE_RACEMASE_RXN_Phum
   Ornithine <=> Orn D  (cytosol)
   Genes: G-11574 or G-58279

1080. _ORNMUTST_RXN_Phum
   Orn D <=> (2R,4S)-2,4-diaminopentanoate  (cytosol)
   Genes: G-9592 or G-9593

1081. _LYSINE__TRNA_LIGASE_RXN_Phum
   L-Lysine + TRNA(Lys) + ATP <=> L-Lysine-tRNA (Lys) + Diphosphate + AMP  (cytosol)
   Genes: EG10553 or EG10552

1082. _RXN0_6710_Phum
   5-phosphonato-alpha-D-ribose cyclic-1,2-phosphate + H2O => PROTON cy + 1,5-di-O-phosphonato-alpha-D-ribofuranose  (cytosol)
   Genes: G-44622 or EG10725

1083. _RXN_8999_Phum
   8 Isopentenyl diphosphate + Farnesyl diphosphate => 8 Diphosphate + Di trans poly cis Undecaprenyl diphosphate  (cytosol)
   Genes: G6092

1084. _UNDECAPRENYL_DIPHOSPHATASE_RXN_Phum
   Di trans poly cis Undecaprenyl diphosphate + H2O => PROTON cy + (2Z,6Z,10Z,14Z,18Z,22Z,26Z,30Z,34E,38E)-3,7,11,15,19,23,27,31,35,39,43-undecamethyltetratetraconta-2,6,10,14,18,22,26,30,34,38,42-undecaen-1-yl phosphate + Phosphate  (cytosol)
   Genes: EG11665 or EG10705 or G6439

1085. _FARNESYLTRANSTRANSFERASE_RXN_Phum
   Farnesyl diphosphate + Isopentenyl diphosphate => Geranylgeranyl diphosphate + Diphosphate  (cytosol)
   Genes: AT4G36810 or AT2G23800 or AT3G14550 or AT2G18640 or AT1G49530 or G-9077 or GGPS1-C or YPL069C or G-11193 or HS07859 or G-11385 or G-11337 or G-12457 or G-17754 or G-27103 or G-27190 or G-44223 or G-44224 or G-44303

1086. _PDXJ_RXN_Phum
   1-Amino-3-(phosphohydroxy)propan-2-one + 1-deoxy-D-xylulose 5-phosphate => PROTON cy + Pyridoxine 5'-phosphate + Phosphate + 2 H2O  (cytosol)
   Genes: EG10693

1087. _PNPOXI_RXN_Phum
   O2 + Pyridoxine 5'-phosphate => Hydrogen peroxide + Pyridoxal 5'-phosphate  (cytosol)
   Genes: G-15540 or YBR035C or HS03105 or EG11487

1088. _RXN_13179_Phum
   O-Phospho-4-hydroxy-L-threonine + NAD+ <=> 1-Amino-3-(phosphohydroxy)propan-2-one + CO2 + NADH  (cytosol)
   Genes: EG10691

1089. _RXN0_2382_Phum
   L-Serine + Indole => L-Tryptophan + H2O  (cytosol)
   Genes: G-234 or G-2603 or G-2622 or AT5G54810 or AT5G38530 or EG11025

1090. _RXN_8665_Phum
   L-Tryptophan + O2 => L Formylkynurenine  (cytosol)
   Genes: HS05502 or HS07771 or YJR078W or G-5762 or G-44210

1091. _ARYLFORMAMIDASE_RXN_Phum
   L Formylkynurenine + H2O => L Kynurenine + Formate + PROTON cy  (cytosol)
   Genes: G-5761 or YJL060W or G-11450 or G-44209

1092. _KYNURENINASE_RXN_Phum
   L Kynurenine + H2O => PROTON cy + L-Alanine + Anthranilate  (cytosol)
   Genes: G-5485 or G-11454 or HS03952

1093. _RXN_10724_Phum
   Anthranilate + O2 + FADH2 => PROTON cy + 3 Hydroxyanthranilate + H2O + FAD  (cytosol)
   Genes: G-12003

1094. _TRYPTOPHAN__TRNA_LIGASE_RXN_Phum
   L-Tryptophan + TRNA(Trp) + ATP <=> AMP + Diphosphate + L-Tryptophanyl-tRNA(Trp)  (cytosol)
   Genes: EG11030

1095. _CHORISMATEMUT_RXN_Phum
   Chorismate => Prephenate  (cytosol)
   Genes: G-279 or G-286 or AT3G29200 or AT5G10870 or AT1G69370 or G-12215 or EG11039 or EG10707

1096. _PREPHENATEDEHYDROG_RXN_Phum
   Prephenate + NAD+ => 3-(4-Hydroxyphenyl)pyruvate + CO2 + NADH  (cytosol)
   Genes: G-16085 or EG11039

1097. _ISOCHORSYN_RXN_Phum
   Chorismate <=> Isochorismate  (cytosol)
   Genes: AT1G74710 or G-1662 or G-10531 or G-10532 or VC0773 or G-11711 or G-11718 or EG12362 or EG10261

1098. _ISOCHORMAT_RXN_Phum
   H2O + Isochorismate => Pyruvate + 2,3-Dihydro-2,3-dihydroxybenzoate  (cytosol)
   Genes: G-10614 or VC0771 or EG10260

1099. _DHBDEHYD_RXN_Phum
   2,3-Dihydro-2,3-dihydroxybenzoate + NAD+ => 2,3-Dihydroxybenzoate + NADH + PROTON cy  (cytosol)
   Genes: G-10616 or VC0774 or EG10259

1100. _CHORPYRLY_RXN_Phum
   Chorismate => 4-Hydroxybenzoate + Pyruvate  (cytosol)
   Genes: G-17958 or G-34507 or G-44338 or G185E-7203 or G-55295 or G-58116 or G-58118 or EG11369

1101. _MALIC_NADP_RXN_Phum
   L-Malate + NADP+ => Pyruvate + CO2 + NADPH  (cytosol)
   Genes: G7293 or me1

1102. _MALATE__COA_LIGASE_RXN_Phum
   L-Malate + CoA + ATP <=> Phosphate + (3S)-3-Carboxy-3-hydroxypropanoyl-CoA + ADP  (cytosol)
   Genes: G-3284 or G-3285

1103. _SUCCINATE_SEMIALDEHYDE_DEHYDROGENASE_RXN_Phum
   NAD+ + Succinic semialdehyde + H2O => NADH + 2 PROTON cy + Succinate  (cytosol)
   Genes: AT1G79440 or HS03550 or G-11940 or G-58243 or EG10036 or G6811

1104. _RXN0_4301_Phum
   Sedoheptulose 7-phosphate <=> D-Glycero-D-manno-heptose 7-phosphate  (cytosol)
   Genes: G-11949 or G6106

1105. _RXN0_5114_Phum
   O-Phospho-L-serine + H2O => L-Serine + Phosphate  (cytosol)
   Genes: AT1G18640 or HS07370 or EG10727 or EG11934 or EG10945

1106. _SERINE__TRNA_LIGASE_RXN_Phum
   TRNA(Ser) + L-Serine + ATP <=> L-Seryl-tRNA(Ser) + Diphosphate + AMP  (cytosol)
   Genes: G-11404 or EG10947

1107. _RXN_961_Phum
   D-Ribulose 1,5-bisphosphate + O2 => 2-Phosphoglycolate + 3-Phospho-D-glycerate + 2 PROTON cy  (cytosol)
   Genes: AT5G38430 or AT1G67090 or AT5G38410 or ATCG00490 or AT5G38420 or G-526 or G-527

1108. _GPH_RXN_Phum
   2-Phosphoglycolate + H2O => Glycolate + Phosphate  (cytosol)
   Genes: AT5G47760 or AT5G36790 or AT5G36700 or EG10727 or EG11871

1109. _RXN_969_Phum
   Glycolate + O2 => Glyoxylate + Hydrogen peroxide  (cytosol)
   Genes: AT3G14420

1110. _ARGININE__TRNA_LIGASE_RXN_Phum
   TRNA(Arg) + L-Arginine + ATP <=> L-Arginyl-tRNA(Arg) + Diphosphate + AMP  (cytosol)
   Genes: EG10071

1111. _ISOLEUCINE__TRNA_LIGASE_RXN_Phum
   TRNA(Ile) + L-Isoleucine + ATP <=> L-Isoleucyl-tRNA(Ile) + Diphosphate + AMP  (cytosol)
   Genes: EG10492

1112. _HISTIDPHOS_RXN_Phum
   L-Histidinol phosphate + H2O => L-Histidinol + Phosphate  (cytosol)
   Genes: G-10904 or AT4G39120 or G18NG-10362 or EG10727 or EG10445

1113. _SUCCDIAMINOPIMDESUCC_RXN_Phum
   H2O + N-Succinyl-LL-2,6-diaminoheptanedioate => LL-2,6-Diaminoheptanedioate + Succinate  (cytosol)
   Genes: G-4921 or EG10208

1114. _DTMPKI_RXN_Phum
   ATP + DTMP <=> ADP + DTDP  (cytosol)
   Genes: G185E-7521 or AT5G59440 or HS09745 or YJR057W or EG12302

1115. _DTDPKIN_RXN_Phum
   DTDP + ATP <=> DTTP + ADP  (cytosol)
   Genes: HS04463 or HS00300 or G-12119 or AT4G09320 or YKL067W or EG10650 or EG10032

1116. _AIRCARBOXY_RXN_Phum
   5-Aminoimidazole ribonucleotide + CO2 => 5-amino-1-(5-phospho-D-ribosyl)imidazole-4-carboxylate + 2 PROTON cy  (cytosol)
   Genes: YOR128C or HS05155

1117. _GLUCONOLACT_RXN_Phum
   D Glucono 1 5 lactone + H2O => PROTON cy + D-Gluconate  (cytosol)
   Genes: G-10110

1118. _GALACTUROISOM_RXN_Phum
   D-Galacturonate <=> D-Tagaturonate  (cytosol)
   Genes: G-15952 or G81

1119. _RXN_5822_Phum
   NADP+ + H2O => NAD+ + Phosphate  (cytosol)
   Genes: G-6361 or EG10727

1120. _NADPYROPHOSPHAT_RXN_Phum
   NAD+ + H2O => AMP + NMN + 2 PROTON cy  (cytosol)
   Genes: YGL067W or G-6321 or G-6341

1121. _RXN_5841_Phum
   NMN + H2O <=> N Ribosylnicotinamide + Phosphate  (cytosol)
   Genes: G-6321 or G-6361 or HS05981

1122. _RIBOSYLNICOTINAMIDE_KINASE_RXN_Phum
   N Ribosylnicotinamide + ATP => PROTON cy + NMN + ADP  (cytosol)
   Genes: G-6302 or G3O-4113 or EG11335

1123. _NMNNUCLEOSID_RXN_Phum
   NMN + H2O => D-Ribose 5-phosphate + Nicotinamide + PROTON cy  (cytosol)

1124. _NICOTINAMID_RXN_Phum
   Nicotinamide + H2O => Ammonia + Nicotinate  (cytosol)
   Genes: YGL037C or G-11947 or EG11135

1125. _GDPKIN_RXN_Phum
   GDP + ATP <=> GTP + ADP  (cytosol)
   Genes: HS04463 or HS00300 or AT4G09320 or YKL067W or EG10650 or EG10032

1126. _GDPPYPHOSKIN_RXN_Phum
   ATP + GDP => AMP + Guanosine 3',5'-bis(diphosphate) + PROTON cy  (cytosol)
   Genes: EG10966 or EG10835

1127. _5512_RXN_Phum
   (2R)-2-(carboxymethyl)-5-oxo-2,5-dihydrofuran-2-carboxylic acid => PROTON cy + Cis,cis-Butadiene-1,2,4-tricarboxylate  (cytosol)
   Genes: G-2287 or G-10852

1128. _RXN_13202_Phum
   Ammonia + 2 ATP + Bicarbonate => 2 ADP + Carbamoyl phosphate + 2 PROTON cy + Phosphate  (cytosol)
   Genes: HS00415

1129. _RXN_9555_Phum
   Cis-octadec-11-enoyl-[acyl-carrier protein] (n-C18:1) + H2O <=> (11Z)-octadec-11-enoate + Acyl carrier protein + PROTON pe  (periplasm)
   Genes: EG11542

1130. _RXN_16691_Phum
   CPD-17969 <=> CPD-18809 + PROTON pe + Di trans poly cis Undecaprenyl diphosphate  (periplasm)

1131. _RXN_16687_Phum
   CPD-17926 <=> CPD-17986 + Di trans poly cis Undecaprenyl diphosphate + PROTON pe  (periplasm)

1132. _RXN_16690_Phum
   CPD-17947 <=> CPD-17988 + Di trans poly cis Undecaprenyl diphosphate + PROTON pe  (periplasm)

1133. _RXN_16689_Phum
   CPD-17932 <=> CPD0-2579 + Di trans poly cis Undecaprenyl diphosphate + PROTON pe  (periplasm)

1134. _RXN_16688_Phum
   CPD-17968 <=> CPD-17987 + Di trans poly cis Undecaprenyl diphosphate + PROTON pe  (periplasm)

1135. _RXN_16685_Phum
   CPD-17927 <=> CPD-17985 + Di trans poly cis Undecaprenyl diphosphate + PROTON pe  (periplasm)

1136. _RXN_15838_Phum
   Nitrite + 2 PROTON pe + a reduced c-type cytochrome => Nitric oxide + Cytochromes-C-Oxidized + H2O  (periplasm)
   Genes: G-250 Closed in the default model.

1137. _GTP_CYCLOHYDRO_I_RXN_Phum
   GTP + H2O => PROTON cy + Formate + (2R,3S)-3-(2-amino-4-oxo-3,4,7,8-tetrahydropteridin-6-yl)-2,3-dihydroxypropyl tetrahydrogen triphosphate  (cytosol)
   Genes: G-6781 or AT3G07270 or HS05586 or BSU22780 or G-17940 or EG11375

1138. _H2NEOPTERINP3PYROPHOSPHOHYDRO_RXN_Phum
   (2R,3S)-3-(2-amino-4-oxo-3,4,7,8-tetrahydropteridin-6-yl)-2,3-dihydroxypropyl tetrahydrogen triphosphate + H2O => PROTON cy + Dihydroneopterin monophosphate + Diphosphate  (cytosol)
   Genes: G-10191 or AT1G68760 or EG11138

1139. _DIHYDRONEOPTERIN_MONO_P_DEPHOS_RXN_Phum
   Dihydroneopterin monophosphate + H2O => Dihydroneopterin + Phosphate  (cytosol)

1140. _H2NEOPTERINALDOL_RXN_Phum
   Dihydroneopterin => Glycolaldehyde + 6-hydroxymethyl dihydropterin  (cytosol)
   Genes: G-6762 or AT3G11750 or G-15928 or G-34501 or EG11673

1141. _ALDOSE1EPIM_RXN_Phum
   Beta D-Galactose <=> D-Galactose  (cytosol)
   Genes: G-4582 or G-4661 or HS07125 or EG11698

1142. _GALACTOKIN_RXN_Phum
   D-Galactose + ATP => PROTON cy + Alpha-D-Galactose 1-phosphate + ADP  (cytosol)
   Genes: G-182 or AT3G06580 or G-12066 or HS03112 or EG10363

1143. _RXN_16475_Phum
   5 Dehydro 4 deoxy D glucuronate => (3R,4S)-2,3,4-trihydroxy-3,4-dihydro-2H-pyran-6-carboxylic acid  (cytosol)

1144. _53117_RXN_Phum
   5 Dehydro 4 deoxy D glucuronate <=> (4S)-4,6-Dihydroxy-2,5-dioxohexanoate  (cytosol)
   Genes: G-14833 or G-43933 or G7463

1145. _RXN_12171_Phum
   Phosphate + Linear maltodextrin => 1-O-phosphono-alpha-D-glucopyranose  (cytosol)
   Genes: G-12579

1146. _RXN_12190_Phum
   starch + H2O <=> Linear maltodextrin + Maltose + D-Glucose  (extracellular)
   Genes: G-12577

1147. _RXN_13614_Phum
   1-nonanecarboxylate + ATP + CoA => Decanoyl CoA + AMP + Diphosphate  (cytosol)
   Genes: G-15306 or G-15307

1148. _DEOXYCYTIDINE_KINASE_RXN_Phum
   Deoxycytidine + ATP => DCMP + ADP  (cytosol)
   Genes: HS08100 or BSU00140 or AT1G72040

1149. _RXN_7913_Phum
   ATP + DCMP => ADP + DCDP  (cytosol)
   Genes: HS08663 or AT5G26667 or G-180 or EG11265

1150. _ADENYL_KIN_RXN_Phum
   AMP + ATP => 2 ADP  (cytosol)
   Genes: HS07943 or YDR226W or AT5G60340 or EG10032

1151. _SYNEPHRINE_DEHYDRATASE_RXN_Phum
   (-)-4-hydroxy-alpha-[(methylamino)methyl]benzenemethanol => 4-Hydroxyphenylacetaldehyde + Mma  (cytosol)

1152. _OCTOPAMINE_DEHYDRATASE_RXN_Phum
   1-(4-Hydroxyphenyl)-2-aminoethanol => 4-Hydroxyphenylacetaldehyde + Ammonia  (cytosol)

1153. _RXN6666_4_Phum
   Dopamine + H2O + O2 => 3,4-Dihydroxyphenylacetaldehyde + Ammonia + Hydrogen peroxide  (cytosol)
   Genes: HS01798 or G-17923 or G-17924

1154. _RXN6666_5_Phum
   3,4-Dihydroxyphenylacetaldehyde + NAD+ + H2O => 2 PROTON cy + 3-4-Dihydroxyphenylacetate + NADH  (cytosol)
   Genes: HS01061

1155. _RXN_5821_Phum
   Tyramine + O2 + H2O => 4-Hydroxyphenylacetaldehyde + Ammonia + Hydrogen peroxide  (cytosol)
   Genes: G-17923 or G-17924

1156. _GTP_CYCLOHYDRO_II_RXN_Phum
   GTP + 3 H2O => 2,5-Diamino-6-(ribosylamino)-4-(3H)-pyrimidinone 5'-phosphate + Formate + Diphosphate + 2 PROTON cy  (cytosol)
   Genes: YBL033C or AT5G64300 or G-34500 or G-58286 or EG11331

1157. _RXN_15730_Phum
   2,5-Diamino-6-(ribosylamino)-4-(3H)-pyrimidinone 5'-phosphate => Dihydroneopterin monophosphate + H2O  (cytosol)
   Genes: G-34499

1158. _RXN0_5225_Phum
   N-(N-acetyl-4-O-(2-(acetylamino)-2-deoxy-beta-D-glucopyranosyl)-1,6-anhydro-beta-muramoyl)-L-alanyl-D-gamma-glutamyl-(6R)-6-carboxy-L-lysyl-D-alanine + H2O <=> N-Acetyl-D-glucosamine(anhydrous)N-Acetylmuramic acid + CPD0-1082  (cytosol)
   Genes: G-55111 or G6452 or EG10041

1159. _RXN0_5226_Phum
   N-Acetyl-D-glucosamine(anhydrous)N-Acetylmuramic acid + H2O <=> 2-Acetamido-2-deoxy-D-glucose + (2R)-2-{[(1R,2S,3R,4R,5R)-4-(acetylamino)-2-hydroxy-6,8-dioxabicyclo[3.2.1]oct-3-yl]oxy}propanoic acid  (cytosol)
   Genes: G-55108 or G6567

1160. _RXN0_6485_Phum
   H2O => CPD0-2350 + CPD0-2352  (cytosol)
   Genes: EG10859

1161. _RXN0_6481_Phum
   CPD0-2352 + Phosphate => CPD0-2354 + Ribonucleoside diphosphate  (cytosol)

1162. _RXN0_6483_Phum
   CPD0-2352 <=> CPD0-2354 + ribonucleoside 5'-monophosphate  (cytosol)
   Genes: EG11547 or EG10858

1163. _RXN0_6480_Phum
   CPD0-2354 + H2O => an uncharged tRNA + a tRNA fragment  (cytosol)
   Genes: EG10862 or EG30069

1164. _31265_RXN_Phum
   CPD0-2352 + H2O => CPD0-2353 + a tRNA fragment  (cytosol)
   Genes: EG10862 or EG30069

1165. _RXN0_6484_Phum
   CPD0-2353 => an uncharged tRNA + a nucleoside 5'-monophosphate  (cytosol)
   Genes: EG11547 or EG10858

1166. _RXN0_6479_Phum
   CPD0-2351 + H2O <=> CPD0-2352 + a nucleoside 5'-monophosphate  (cytosol)
   Genes: EG11620 or EG10743

1167. _RXN0_6482_Phum
   CPD0-2353 + Phosphate => an uncharged tRNA + Ribonucleoside diphosphate  (cytosol)

1168. _RXN0_6478_Phum
   H2O => CPD0-2350 + CPD0-2351  (cytosol)
   Genes: EG10859

1169. _RXN0_4222_Phum
   CPD0-2351 + H2O => CPD0-2354 + ribonucleoside 5'-monophosphate  (cytosol)
   Genes: G7175

1170. _RXN0_6732_Phum
   PHOSPHONOMETHYL GROUP + ATP => UXNHAIRVTPGNPL-KVTDHHQDSA-J + Adenine  (cytosol)
   Genes: EG10718 or EG10716 or EG10717 or EG10721

1171. _RXN0_6733_Phum
   UXNHAIRVTPGNPL-KVTDHHQDSA-J + H2O => 1-O-(methylphosphinato)-5-O-phosphonato-alpha-D-ribofuranose + Diphosphate + PROTON cy  (cytosol)
   Genes: EG10722

1172. _RXN_16649_Phum
   CPD-17927 + H2O <=> CPD-17926 + D-Alanine  (periplasm)
   Genes: EG10203 or EG10201 or EG11893 or EG12867 or EG10202 or EG10748 or EG10605 or G7265

1173. _RXN_16665_Phum
   CPD-17926 + Glycine <=> CPD-17969 + D-Alanine  (periplasm)
   Genes: EG11253

1174. _RXN_16664_Phum
   CPD-17926 + H2O <=> CPD-17968 + D-Alanine  (periplasm)
   Genes: EG11253

1175. _RXN_16660_Phum
   CPD-17926 + CPD-17931 <=> CPD-17947 + D-Alanine  (periplasm)
   Genes: EG11253 or G6904

1176. _RXN_16659_Phum
   CPD-17927 + CPD-17931 <=> CPD-17932 + D-Alanine  (periplasm)
   Genes: EG10748 or EG10605 or EG10341 or EG10606

1177. _RXNMETA_12672_Phum
   3'-phosphoadenosine 5'-{3-[(3R)-4-({3-[(2-{[3,8-dioxooct-5-enoyl]sulfanyl}ethyl)amino]-3-oxopropyl}amino)-3-hydroxy-2,2-dimethyl-4-oxobutyl] dihydrogen diphosphate} + NADP+ + H2O => 3-oxo-5,6-dehydrosuberyl-CoA + NADPH + 2 PROTON cy  (cytosol)
   Genes: G6708

1178. _RXNMETA_12671_Phum
   3'-phosphoadenosine 5'-{3-[(3R)-4-({3-[(2-{[3,8-dioxooct-5-enoyl]sulfanyl}ethyl)amino]-3-oxopropyl}amino)-3-hydroxy-2,2-dimethyl-4-oxobutyl] dihydrogen diphosphate} => 2-oxepin-2(3H)-ylideneacetyl-CoA + H2O  (cytosol)
   Genes: G6708

1179. _RXN1G_1151_Phum
   2 CPD1G-1353 <=> CPD1G-854 + (Glc)2  (periplasm)
   Genes: G185E-8100 or G185E-6081 or G185E-4246

1180. _RXN1G_1150_Phum
   2 CPD1G-1346 <=> CPD1G-853 + (Glc)2  (periplasm)
   Genes: G185E-8100 or G185E-6081 or G185E-4246

1181. _RXN1G_1149_Phum
   2 CPD1G-1345 <=> CPD1G-852 + (Glc)2  (periplasm)
   Genes: G185E-8100 or G185E-6081 or G185E-4246

1182. _AMP_DEPHOSPHORYLATION_RXN_Phum
   AMP + H2O => Adenosine + Phosphate  (cytosol)
   Genes: HS04074 or HS05981 or EG10727

1183. _TYROSINE__TRNA_LIGASE_RXN_Phum
   TRNA(Tyr) + L-Tyrosine + ATP <=> L-Tyrosyl-tRNA(Tyr) + Diphosphate + AMP  (cytosol)
   Genes: EG11043

1184. _LEUCINE__TRNA_LIGASE_RXN_Phum
   TRNA(Leu) + L-Leucine + ATP <=> L-Leucyl-tRNA(Leu) + Diphosphate + AMP  (cytosol)
   Genes: EG10532

1185. _BETA_GLUCURONID_RXN_Phum
   Acceptor beta-D-glucuronoside + H2O <=> D-Glucuronate + Alcohol  (cytosol)
   Genes: G-58340 or EG11055

1186. _RXN_14693_Phum
   D-Glucuronate <=> gluconuronate  (cytosol)

1187. _GLUCUROISOM_RXN_Phum
   gluconuronate <=> D-Fructuronate  (cytosol)
   Genes: G-15952 or G81

1188. _GENTISATE_12_DIOXYGENASE_RXN_Phum
   2,5-dihydroxybenzoate + O2 => (2Z)-4,6-dioxohept-2-enedioate + PROTON cy  (cytosol)
   Genes: G-55119 or G-11272 or G-12238 or G-18033 or G-18034

1189. _MALEYLPYRUVATE_ISOMERASE_RXN_Phum
   (2Z)-4,6-dioxohept-2-enedioate <=> 3-Fumarylpyruvate  (cytosol)
   Genes: G-11273 or G18NG-12642

1190. _RXN_10445_Phum
   3-Fumarylpyruvate + H2O => PROTON cy + Fumarate + Pyruvate  (cytosol)
   Genes: G-11274 or G-15154

1191. _AMINEPHEN_RXN_Phum
   Phenethylamine + O2 + H2O => Phenylacetaldehyde + Ammonia + Hydrogen peroxide  (cytosol)
   Genes: G-10406 or EG13139

1192. _PHENDEHYD_RXN_Phum
   Phenylacetaldehyde + H2O + NAD+ => Phenylacetic acid + NADH + 2 PROTON cy  (cytosol)
   Genes: G-11841 or G-38 or G-12088 or G-14769 or HS01061 or G7961

1193. _RXN_10819_Phum
   Phenylacetic acid + ATP + CoA <=> Phenylacetyl-CoA + AMP + Diphosphate  (cytosol)
   Genes: G-9384 or G-44233

1194. _OHMETPYRKIN_RXN_Phum
   ATP + 4-Amino-5-hydroxymethyl-2-methylpyrimidine => PROTON cy + ADP + 4-Amino-2-methyl-5-phosphomethylpyrimidine  (cytosol)
   Genes: AT1G22940 or BSU11710 or G3O-33466 or G3O-34143 or G7259 or G7135

1195. _UDPKIN_RXN_Phum
   UDP + ATP <=> UTP + ADP  (cytosol)
   Genes: HS04463 or HS00300 or AT4G09320 or YKL067W or EG10650 or EG10032

1196. _CYTIKIN_RXN_Phum
   Cytidine + ATP => CMP + ADP + PROTON cy  (cytosol)
   Genes: HS05429 or HS07003 or YNR012W or G-44363 or EG11701

1197. _XYLISOM_RXN_Phum
   D-Xylose <=> D-Xylulose  (cytosol)
   Genes: G-14645 or EG11074

1198. _PYRIDOXKIN_RXN_Phum
   Pyridoxal + ATP => Pyridoxal 5'-phosphate + PROTON cy + ADP  (cytosol)
   Genes: G-15543 or G-15544 or G3O-10 or HS08466 or G6879 or G7259

1199. _PNKIN_RXN_Phum
   ATP + Pyridoxine => PROTON cy + ADP + Pyridoxine 5'-phosphate  (cytosol)
   Genes: G3O-10 or HS08466 or G7259

1200. _LACTALDDEHYDROG_RXN_Phum
   L-Lactaldehyde + NAD+ + H2O => L-Lactate + NADH + 2 PROTON cy  (cytosol)
   Genes: G-9416 or G-12540 or G-12538 or G-18013 or BSU31220 or EG10035

1201. _35217_RXN_Phum
   5-Hydroxyisourate + H2O => 5-Hydroxy-2-oxo-4-ureido-2,5-dihydro-1H-imidazole-5-carboxylate + PROTON cy  (cytosol)
   Genes: G-10283 or AT5G58220 or G-17773 or G7058

1202. _DM_ATP_cy_Phum
   ATP + H2O => ADP + Phosphate + PROTON cy  (cytosol)

1203. _ou_CH4
   Methane (_CH4_ou) => Methane (_CH4_ex)  (extracellular)

1204. _ou_METOH
   Methanol (_METOH_ou) <=> Methanol (_METOH_ex)  (extracellular)

1205. _ou_O2
   O2 (_OXYGEN_MOLECULE_ou) => O2 (_OXYGEN_MOLECULE_ex)  (extracellular)

1206. _ou_NO3
   Nitrate (_NITRATE_ou) => Nitrate (_NITRATE_ex)  (extracellular)

1207. _ou_Pi
   Phosphate (_Pi_ou) => Phosphate (_Pi_ex)  (extracellular)

1208. _ou_FE_2
   Fe2+ (_FE_2_ou) => Fe2+ (_FE_2_ex)  (extracellular)

1209. _ou_NA_
   Sodium (_NA__ou) => Sodium (_NA__ex)  (extracellular)

1210. _ou_MG_2
   Magnesium (_MG_2_ou) => Magnesium (_MG_2_ex)  (extracellular)

1211. _ou_CO_2
   Co2+ (_CO_2_ou) => Co2+ (_CO_2_ex)  (extracellular)

1212. _ou_CL_
   Chloride (_CL__ou) => Chloride (_CL__ex)  (extracellular)

1213. _ou_SO4
   Sulfate (_SULFATE_ou) => Sulfate (_SULFATE_ex)  (extracellular)

1214. _RXN_17391_Phum
   CPD-17989 => N-(N-acetyl-4-O-(2-(acetylamino)-2-deoxy-beta-D-glucopyranosyl)-1,6-anhydro-beta-muramoyl)-L-alanyl-D-gamma-glutamyl-(6R)-6-carboxy-L-lysyl-D-alanine  (periplasm)
   Genes: EG11373 or EG10950 or EG10246 or G7533 or G7410 or G7457 or G6622

1215. _ATPPHOSPHORIBOSYLTRANS_RXN_Phum
   ATP + 5-Phospho-alpha-D-ribose 1-diphosphate => 1-(5-Phosphoribosyl)-ATP + Diphosphate  (cytosol)
   Genes: G-216 or AT1G58080 or AT1G09795 or EG10449

1216. _HYDROXYMETHYLGLUTARYL_COA_LYASE_RXN_Phum
   (3S)-3-hydroxy-3-methylglutaryl-CoA => Acetoacetate + Acetyl-CoA  (cytosol)
   Genes: G-9191 or HS04116 or G-12374

1217. _METHYLGLUTACONYL_COA_HYDRATASE_RXN_Phum
   H2O + 3-Methylglutaconyl-CoA <=> (3S)-3-hydroxy-3-methylglutaryl-CoA  (cytosol)
   Genes: HS07490 or G-12377 or G-43710

1218. _UDPACYLGLCNACDEACETYL_RXN_Phum
   UDP-3-O-(3-hydroxytetradecanoyl)-N-acetylglucosamine + H2O => UDP-3-O-[(3R)-3-hydroxytetradecanoyl]-alpha-D-glucosamine + Acetate  (cytosol)
   Genes: EG10265

1219. _LIPIDXSYNTHESIS_RXN_Phum
   H2O + UDP-2,3-bis(3-hydroxytetradecanoyl)glucosamine => 2 PROTON cy + 2,3-Bis(3-hydroxytetradecanoyl)-beta-D-glucosaminyl 1-phosphate + UMP  (cytosol)
   Genes: G-55034 or G-55035 or EG12666

1220. _OROPRIBTRANS_RXN_Phum
   5-Phospho-alpha-D-ribose 1-diphosphate + Orotate <=> Orotidine 5'-phosphate + Diphosphate  (cytosol)
   Genes: AT3G54470 or BSU15560 or YML106W or YMR271C or EG10808

1221. _XMPXAN_RXN_Phum
   (9-D-Ribosylxanthine)-5'-phosphate + H2O => Xanthosine + Phosphate  (cytosol)
   Genes: HS01216 or HS05981

1222. _RXN_16380_Phum
   Octadecanoate (n-C18:0) + CoA + ATP <=> Stearoyl-CoA (n-C18:0CoA) + AMP + Diphosphate  (cytosol)

1223. _RXN_16259_Phum
   (2S,3S,4R,5R,6R)-5-acetamido-6-({[({[(2R,3S,4R,5R)-5-(2,4-dioxo-3,4-dihydropyrimidin-1(2H)-yl)-3,4-dihydroxytetrahydrofuran-2-yl]methoxy}phosphinato)oxy]phosphinato}oxy)-3,4-dihydroxytetrahydro-2H-pyran-2-carboxylate <=> DZOGQXKQLXAPND-ALERELDYSA-N  (cytosol)
   Genes: G-10027

1224. _BM_FAME_Phum
   1.5e-06 Octadecanoate (n-C18:0) => FAME  (cytosol)